One subsystem of AGORA2 Enterococcus faecium EnGen0305, a genome-scale metabolic model of Enterococcus faecium EnGen0305, version 2.01: 5 reactions and 6 genes.

reaction | equation | compartment | EC | gene rule | PMID
Formamide hydro-lyase | Formamide <-> hydrogen cyanide + H2O | cytosol | - | UK3_RS03525 | -
Glycoaldehyde:CO2 ligase | CO2 + glycolaldehyde -> H+ + 3-hydroxypyruvate | cytosol | 4.1.1.40 | UK3_RS08785 or WP_002296337.1 | -
Phosphoglycolate Phosphatase | 2-phosphonatoglycolate(3-) + H2O -> glycolate + phosphate | cytosol | 3.1.3.18 | WP_002319125.1 | -
tartronate semialdehyde reductase irreversible | 2-Hydroxy-3-oxopropanoate + H+ + NADH -> D-glycerate + NAD+ | cytosol | - | (UK3_RS13955 or E6A31_RS04250) or (E6A31_RS04250 or UK3_RS13955) | -
tartronate semialdehyde reductase, NADP | 2-Hydroxy-3-oxopropanoate + H+ + NADPH <-> D-glycerate + NADP+ | cytosol | 1.1.1.60 | (E6A31_RS04250 or UK3_RS13955) or (E6A31_RS04250 or UK3_RS13955) | -

Subsystem: Glyoxylate and dicarboxylate metabolism